2676753.3 (emmamglass/bacterialvaginosis_interactions): Arginine and proline metabolism
Organism: Bifidobacteriaceae bacterium NR043
14 reactions and 11 genes.
The model file names no subsystems; reactions are grouped by the subsystem or pathway that their identifiers have in BiGG, VMH, KEGG or MetaCyc, so a group may be only a fragment of its pathway.
Gene identifiers with a prefix, such as vei:Veis_0353, appear to be sequence matches in KEGG and can belong to other species.

1. 4-Guanidinobutanamide amidohydrolase (rxn38142_c), EC 3.5.1.4
   4-Guanidinobutanamide + H2O => 4-Guanidinobutanoate + NH3  (cytosol)
   Genes: vei:Veis_0353 or lagg:B0E33_10030

2. L-Ornithine Ammonia-Lyase (Cyclizing; L-Proline-Forming) (rxn00471_c), EC 4.3.1.12
   Ornithine => L-Proline + NH3  (cytosol)
   Genes: car:cauri_1343

3. 1-pyrroline-5-carboxylate reductase (rxn38909_c), EC 1.5.1.2
   NADP + L-Proline <=> 1-Pyrroline-5-carboxylate + NADPH + 2 H+  (cytosol)
   Genes: gva:HMPREF0424_0647

4. 1-pyrroline-5-carboxylate reductase (rxn38910_c), EC 1.5.1.2
   NAD + L-Proline <=> NADH + 2 H+ + 1-Pyrroline-5-carboxylate  (cytosol)
   Genes: gva:HMPREF0424_0647

5. Proline Racemase (rxn00933_c), EC 5.1.1.4
   L-Proline => D-Proline  (cytosol)
   Genes: hdi:HDIA_0807

6. Acetyl-Coa:Putrescine N-Acetyltransferase (rxn00855_c), EC 2.3.1.57
   Putrescine + Acetyl-CoA => N-Acetylputrescine + CoA + H+  (cytosol)
   Genes: vow:A9237_23535

7. HPROa (rxn30397_c), EC 1.5.1.2
   trans-4-Hydroxy-L-proline + NAD <=> 3-Hydroxy-L-1-pyrroline-5-carboxylate + NADH + 2 H+  (cytosol)
   Genes: gva:HMPREF0424_0647

8. L-hydroxyproline dehydrogenase (NADP) (rxn30398_c), EC 1.5.1.2
   NADP + trans-4-Hydroxy-L-proline <=> NADPH + 2 H+ + 3-Hydroxy-L-1-pyrroline-5-carboxylate  (cytosol)
   Genes: gva:HMPREF0424_0647

9. rxn05124 (rxn05124_c), EC 1.4.3.-, 1.4.3.M3
   gamma-L-Glutamylputrescine + H2O + O2 => gamma-glutamyl-gamma-butyraldehyde + H2O2 + NH3  (cytosol)
   Genes: bac:BamMC406_5161

10. L-erythro-4-Hydroxyglutamate:2-oxoglutarate aminotransferase (rxn32253_c), EC 2.6.1.1, 2.6.1.23
   (2S,4R)-2-amino-4-hydroxypentanedioate + 2-Oxoglutarate <=> (2R)-2-hydroxy-4-oxopentanedioate + L-Glutamate  (cytosol)
   Genes: gva:HMPREF0424_1220

11. Amino-Acid N-Acetyltransferase (rxn33610_c), EC 2.3.1.1
   Acetyl-CoA + L-Glutamate => N-Acetyl-L-glutamate + CoA + H+  (cytosol)
   Genes: lacy:A4V08_33620

12. ATP-L-glutamate 5-phosphotransferase (rxn38123_c), EC 2.7.2.11
   ATP + L-Glutamate <=> L-Glutamyl 5-phosphate + ADP  (cytosol)
   Genes: gva:HMPREF0424_1221

13. Glutamate-5-Semialdehyde Dehydrogenase, Glyoxysome (rxn34567_c), EC 1.2.1.41
   NADPH + H+ + L-Glutamyl 5-phosphate => L-Glutamate5-semialdehyde + NADP + Phosphate  (cytosol)
   Genes: gva:HMPREF0424_1018

14. Carbamoyl-phosphate:L-ornithine carbamoyltransferase (rxn01019_c), EC 2.1.3.3
   Ornithine + Carbamoylphosphate => Phosphate + H+ + Citrulline  (cytosol)